Biosynthesis of amino acids - Entomomonas sp. E2T0
KEGG pathway ento01230
Organism: Entomomonas sp. E2T0 (Prokaryotes > Bacteria > other Gammaproteobacteria > Entomomonas)
The steps and any description are KEGG's general ones. This genome's genes are matched to them by orthology.
Only part of this genome's gene assignments is listed here.
Class: Pathway map

[Lysine biosynthesis, succinyl-DAP pathway, aspartate => lysine (module M00016, complete in this genome)]
1) L-Aspartate => 4-Phospho-L-aspartate. Reaction R00480.
2) 4-Phospho-L-aspartate => L-Aspartate 4-semialdehyde. L-Aspartate 4-semialdehyde + Orthophosphate + NADP+ <=> 4-Phospho-L-aspartate + NADPH + H+ (R02291, EC 1.2.1.11). Catalysed by aspartate-semialdehyde dehydrogenase: asd (MTZ49_11450).
3) L-Aspartate 4-semialdehyde => (2S,4S)-4-Hydroxy-2,3,4,5-tetrahydrodipicolinate. L-Aspartate 4-semialdehyde + Pyruvate <=> (2S,4S)-4-Hydroxy-2,3,4,5-tetrahydrodipicolinate + H2O (R10147, EC 4.3.3.7). Catalysed by 4-hydroxy-tetrahydrodipicolinate synthase: dapA (MTZ49_14870).
4) (2S,4S)-4-Hydroxy-2,3,4,5-tetrahydrodipicolinate => 2,3,4,5-Tetrahydrodipicolinate. 2,3,4,5-Tetrahydrodipicolinate + NAD+ + H2O <=> (2S,4S)-4-Hydroxy-2,3,4,5-tetrahydrodipicolinate + NADH + H+ (R04198, EC 1.17.1.8). Catalysed by 4-hydroxy-tetrahydrodipicolinate reductase: dapB (MTZ49_04540). Alternatively: 2,3,4,5-Tetrahydrodipicolinate + NADP+ + H2O <=> (2S,4S)-4-Hydroxy-2,3,4,5-tetrahydrodipicolinate + NADPH + H+ (R04199, EC 1.17.1.8). Catalysed by 4-hydroxy-tetrahydrodipicolinate reductase: dapB.
5) 2,3,4,5-Tetrahydrodipicolinate => N-Succinyl-2-L-amino-6-oxoheptanedioate. Succinyl-CoA + 2,3,4,5-Tetrahydrodipicolinate + H2O <=> CoA + N-Succinyl-2-L-amino-6-oxoheptanedioate (R04365, EC 2.3.1.117). Catalysed by 2,3,4,5-tetrahydropyridine-2,6-dicarboxylate N-succinyltransferase: dapD (MTZ49_14665).
6) N-Succinyl-2-L-amino-6-oxoheptanedioate => N-Succinyl-LL-2,6-diaminoheptanedioate. N-Succinyl-LL-2,6-diaminoheptanedioate + 2-Oxoglutarate <=> N-Succinyl-2-L-amino-6-oxoheptanedioate + L-Glutamate (R04475, EC 2.6.1.17). Catalysed by N-succinyldiaminopimelate aminotransferase: dapC (MTZ49_11660).
7) N-Succinyl-LL-2,6-diaminoheptanedioate => LL-2,6-Diaminoheptanedioate. N-Succinyl-LL-2,6-diaminoheptanedioate + H2O <=> Succinate + LL-2,6-Diaminoheptanedioate (R02734, EC 3.5.1.18). Catalysed by succinyl-diaminopimelate desuccinylase: dapE (MTZ49_12050).
8) LL-2,6-Diaminoheptanedioate <=> meso-2,6-Diaminoheptanedioate (R02735, EC 5.1.1.7). Catalysed by diaminopimelate epimerase: dapF (MTZ49_02505).
9) meso-2,6-Diaminoheptanedioate => L-Lysine. meso-2,6-Diaminoheptanedioate <=> L-Lysine + CO2 (R00451, EC 4.1.1.20). Catalysed by diaminopimelate decarboxylase: lysA (MTZ49_02500).

[Valine/isoleucine biosynthesis, pyruvate => valine / 2-oxobutanoate => isoleucine (module M00019, complete in this genome)]
1) Pyruvate => (S)-2-Acetolactate. (S)-2-Acetolactate + CO2 <=> 2 Pyruvate (R00226, EC 2.2.1.6). Catalysed by acetolactate synthase I/II/III large subunit: MTZ49_08315; acetolactate synthase I/III small subunit: ilvN (MTZ49_02720).
2) (S)-2-Acetolactate <=> 3-Hydroxy-3-methyl-2-oxobutanoic acid (R05071, EC 1.1.1.86). Catalysed by ketol-acid reductoisomerase: ilvC (MTZ49_02715).
3) 3-Hydroxy-3-methyl-2-oxobutanoic acid => (R)-2,3-Dihydroxy-3-methylbutanoate. (R)-2,3-Dihydroxy-3-methylbutanoate + NADP+ <=> 3-Hydroxy-3-methyl-2-oxobutanoic acid + NADPH + H+ (R04440, EC 1.1.1.86). Catalysed by ketol-acid reductoisomerase: ilvC.
  Alternative to steps 2-3: (S)-2-Acetolactate => (R)-2,3-Dihydroxy-3-methylbutanoate. (R)-2,3-Dihydroxy-3-methylbutanoate + NADP+ <=> (S)-2-Acetolactate + NADPH + H+ (R04439, EC 1.1.1.86). Catalysed by ketol-acid reductoisomerase: ilvC.
4) (R)-2,3-Dihydroxy-3-methylbutanoate => 3-Methyl-2-oxobutanoic acid. (R)-2,3-Dihydroxy-3-methylbutanoate <=> 3-Methyl-2-oxobutanoic acid + H2O (R04441, EC 4.2.1.9). Catalysed by dihydroxy-acid dehydratase: ilvD (MTZ49_02650).
5) 3-Methyl-2-oxobutanoic acid <=> L-Valine. Reaction R01214.
6) New starting compound: 2-Oxobutanoate => (S)-2-Aceto-2-hydroxybutanoate. Pyruvate + 2-Oxobutanoate <=> (S)-2-Aceto-2-hydroxybutanoate + CO2 (R08648, EC 2.2.1.6). Catalysed by acetolactate synthase I/II/III large subunit: MTZ49_08315; acetolactate synthase I/III small subunit: ilvN.
7) (S)-2-Aceto-2-hydroxybutanoate <=> (R)-3-Hydroxy-3-methyl-2-oxopentanoate (R05069, EC 1.1.1.86). Catalysed by ketol-acid reductoisomerase: ilvC.
8) (R)-3-Hydroxy-3-methyl-2-oxopentanoate => (R)-2,3-Dihydroxy-3-methylpentanoate. (R)-2,3-Dihydroxy-3-methylpentanoate + NADP+ <=> (R)-3-Hydroxy-3-methyl-2-oxopentanoate + NADPH + H+ (R05068, EC 1.1.1.86). Catalysed by ketol-acid reductoisomerase: ilvC.
9) (R)-2,3-Dihydroxy-3-methylpentanoate => (S)-3-Methyl-2-oxopentanoic acid. (R)-2,3-Dihydroxy-3-methylpentanoate <=> (S)-3-Methyl-2-oxopentanoic acid + H2O (R05070, EC 4.2.1.9). Catalysed by dihydroxy-acid dehydratase: ilvD.
10) (S)-3-Methyl-2-oxopentanoic acid <=> L-Isoleucine. Reaction R02199.

[Histidine biosynthesis, PRPP => histidine (module M00026, complete in this genome)]
1) 5-Phospho-alpha-D-ribose 1-diphosphate => 1-(5-Phospho-D-ribosyl)-ATP. 1-(5-Phospho-D-ribosyl)-ATP + Diphosphate <=> ATP + 5-Phospho-alpha-D-ribose 1-diphosphate (R01071, EC 2.4.2.17). Catalysed by ATP phosphoribosyltransferase: hisG (MTZ49_14970).
2) 1-(5-Phospho-D-ribosyl)-ATP => Phosphoribosyl-AMP. Reaction R04035.
3) Phosphoribosyl-AMP => 5-(5-Phospho-D-ribosylaminoformimino)-1-(5-phosphoribosyl)-imidazole-4-carboxamide. Phosphoribosyl-AMP + H2O <=> 5-(5-Phospho-D-ribosylaminoformimino)-1-(5-phosphoribosyl)-imidazole-4-carboxamide (R04037, EC 3.5.4.19). Catalysed by phosphoribosyl-AMP cyclohydrolase: hisI (MTZ49_06310).
4) 5-(5-Phospho-D-ribosylaminoformimino)-1-(5-phosphoribosyl)-imidazole-4-carboxamide <=> N-(5'-Phospho-D-1'-ribulosylformimino)-5-amino-1-(5''-phospho-D-ribosyl)-4-imidazolecarboxamide (R04640, EC 5.3.1.16). Catalysed by phosphoribosylformimino-5-aminoimidazole carboxamide ribotide isomerase: hisA (MTZ49_03620).
5) N-(5'-Phospho-D-1'-ribulosylformimino)-5-amino-1-(5''-phospho-D-ribosyl)-4-imidazolecarboxamide => D-erythro-1-(Imidazol-4-yl)glycerol 3-phosphate. N-(5'-Phospho-D-1'-ribulosylformimino)-5-amino-1-(5''-phospho-D-ribosyl)-4-imidazolecarboxamide + L-Glutamine <=> D-erythro-1-(Imidazol-4-yl)glycerol 3-phosphate + 1-(5'-Phosphoribosyl)-5-amino-4-imidazolecarboxamide + L-Glutamate (R04558, EC 4.3.2.10). Catalysed by imidazole glycerol-phosphate synthase subunit HisF: hisF (MTZ49_03625); imidazole glycerol-phosphate synthase subunit HisH: hisH (MTZ49_03615).
6) D-erythro-1-(Imidazol-4-yl)glycerol 3-phosphate => 3-(Imidazol-4-yl)-2-oxopropyl phosphate. D-erythro-1-(Imidazol-4-yl)glycerol 3-phosphate <=> 3-(Imidazol-4-yl)-2-oxopropyl phosphate + H2O (R03457, EC 4.2.1.19). Catalysed by imidazoleglycerol-phosphate dehydratase: hisB (MTZ49_03610).
7) 3-(Imidazol-4-yl)-2-oxopropyl phosphate => L-Histidinol phosphate. L-Histidinol phosphate + 2-Oxoglutarate <=> 3-(Imidazol-4-yl)-2-oxopropyl phosphate + L-Glutamate (R03243, EC 2.6.1.9). Catalysed by histidinol-phosphate aminotransferase: hisC (MTZ49_14960).
8) L-Histidinol phosphate => L-Histidinol. Reaction R03013.
9) L-Histidinol => L-Histidinal. L-Histidinol + NAD+ <=> L-Histidinal + NADH + H+ (R03012, EC 1.1.1.23). Catalysed by histidinol dehydrogenase: hisD (MTZ49_14965).
10) L-Histidinal => L-Histidine. L-Histidinal + H2O + NAD+ <=> L-Histidine + NADH + H+ (R01163, EC 1.1.1.23). Catalysed by histidinol dehydrogenase: hisD.

[Glycolysis, core module involving three-carbon compounds (module M00002, complete in this genome)]
1) Glycerone phosphate <=> D-Glyceraldehyde 3-phosphate. D-Glyceraldehyde 3-phosphate <=> Glycerone phosphate (R01015, EC 5.3.1.1). Catalysed by triosephosphate isomerase (TIM): tpiA (MTZ49_14320).
2) D-Glyceraldehyde 3-phosphate <=> 3-Phospho-D-glyceroyl phosphate. D-Glyceraldehyde 3-phosphate + Orthophosphate + NAD+ <=> 3-Phospho-D-glyceroyl phosphate + NADH + H+ (R01061, EC 1.2.1.12). Catalysed by glyceraldehyde 3-phosphate dehydrogenase (phosphorylating): MTZ49_04155.
3) 3-Phospho-D-glyceroyl phosphate <=> 3-Phospho-D-glycerate. Reaction R01512.
4) 3-Phospho-D-glycerate <=> 2-Phospho-D-glycerate. 2-Phospho-D-glycerate <=> 3-Phospho-D-glycerate (R01518, EC 5.4.2.12). Catalysed by 2,3-bisphosphoglycerate-independent phosphoglycerate mutase: gpmI (MTZ49_04225).
5) 2-Phospho-D-glycerate <=> Phosphoenolpyruvate. 2-Phospho-D-glycerate <=> Phosphoenolpyruvate + H2O (R00658, EC 4.2.1.11). Catalysed by enolase 1/2/3: eno (MTZ49_04510).
6) Phosphoenolpyruvate => Pyruvate. ATP + Pyruvate <=> ADP + Phosphoenolpyruvate (R00200, EC 2.7.1.40). Catalysed by pyruvate kinase: pyk (MTZ49_04640), pyk (MTZ49_08800).

[Pentose phosphate pathway, non-oxidative phase, fructose-6P => ribose-5P (module M00007, complete in this genome)]
1) D-Fructose 6-phosphate + D-Glyceraldehyde 3-phosphate <=> D-Erythrose 4-phosphate + D-Xylulose 5-phosphate (R01067, EC 2.2.1.1). Catalysed by transketolase: tkt (MTZ49_02390).
2) D-Erythrose 4-phosphate + D-Fructose 6-phosphate <=> Sedoheptulose 7-phosphate + D-Glyceraldehyde 3-phosphate. Sedoheptulose 7-phosphate + D-Glyceraldehyde 3-phosphate <=> D-Erythrose 4-phosphate + D-Fructose 6-phosphate (R08575, EC 2.2.1.2). Catalysed by transaldolase: tal (MTZ49_07765).
3) Sedoheptulose 7-phosphate + D-Glyceraldehyde 3-phosphate <=> D-Ribose 5-phosphate + D-Xylulose 5-phosphate (R01641, EC 2.2.1.1). Catalysed by transketolase: tkt.
4) D-Xylulose 5-phosphate <=> D-Ribulose 5-phosphate. D-Ribulose 5-phosphate <=> D-Xylulose 5-phosphate (R01529, EC 5.1.3.1). Catalysed by ribulose-phosphate 3-epimerase: rpe (MTZ49_03050).
5) D-Ribulose 5-phosphate <=> D-Ribose 5-phosphate. D-Ribose 5-phosphate <=> D-Ribulose 5-phosphate (R01056, EC 5.3.1.6). Catalysed by ribose 5-phosphate isomerase A: rpiA (MTZ49_07900).

[Shikimate pathway, phosphoenolpyruvate + erythrose-4P => chorismate (module M00022, complete in this genome)]
1) Phosphoenolpyruvate + D-Erythrose 4-phosphate => 2-Dehydro-3-deoxy-D-arabino-heptonate 7-phosphate. Reaction R01826.
2) 2-Dehydro-3-deoxy-D-arabino-heptonate 7-phosphate => 3-Dehydroquinate. 2-Dehydro-3-deoxy-D-arabino-heptonate 7-phosphate <=> 3-Dehydroquinate + Orthophosphate (R03083, EC 4.2.3.4). Catalysed by 3-dehydroquinate synthase: aroB (MTZ49_08375).
3) 3-Dehydroquinate => 3-Dehydroshikimate. 3-Dehydroquinate <=> 3-Dehydroshikimate + H2O (R03084, EC 4.2.1.10). Catalysed by 3-dehydroquinate dehydratase II: aroQ (MTZ49_00040), aroQ (MTZ49_15320).
4) 3-Dehydroshikimate => Shikimate. Shikimate + NADP+ <=> 3-Dehydroshikimate + NADPH + H+ (R02413, EC 1.1.1.25). Catalysed by shikimate dehydrogenase: aroE (MTZ49_03195).
5) Shikimate => Shikimate 3-phosphate. Reaction R02412.
6) Shikimate 3-phosphate => 5-O-(1-Carboxyvinyl)-3-phosphoshikimate. Reaction R03460.
7) 5-O-(1-Carboxyvinyl)-3-phosphoshikimate => Chorismate. 5-O-(1-Carboxyvinyl)-3-phosphoshikimate <=> Chorismate + Orthophosphate (R01714, EC 4.2.3.5). Catalysed by chorismate synthase: aroC (MTZ49_08040).

[Tryptophan biosynthesis, chorismate => tryptophan (module M00023, complete in this genome)]
1) Chorismate => Anthranilate. Chorismate + Ammonia <=> Anthranilate + Pyruvate + H2O (R00985, EC 4.1.3.27). Catalysed by anthranilate synthase component I: trpE (MTZ49_03040). Alternatively: Chorismate + L-Glutamine <=> Anthranilate + Pyruvate + L-Glutamate (R00986, EC 4.1.3.27). Catalysed by anthranilate synthase component I: trpE.
2) Anthranilate => N-(5-Phospho-D-ribosyl)anthranilate. Reaction R01073.
3) N-(5-Phospho-D-ribosyl)anthranilate => 1-(2-Carboxyphenylamino)-1-deoxy-D-ribulose 5-phosphate. Reaction R03509.
4) 1-(2-Carboxyphenylamino)-1-deoxy-D-ribulose 5-phosphate => Indoleglycerol phosphate. 1-(2-Carboxyphenylamino)-1-deoxy-D-ribulose 5-phosphate <=> Indoleglycerol phosphate + CO2 + H2O (R03508, EC 4.1.1.48). Catalysed by indole-3-glycerol phosphate synthase: trpC (MTZ49_03025).
5) Indoleglycerol phosphate => L-Tryptophan. L-Serine + Indoleglycerol phosphate <=> L-Tryptophan + D-Glyceraldehyde 3-phosphate + H2O (R02722, EC 4.2.1.20). Catalysed by tryptophan synthase alpha chain: trpA (MTZ49_02965).

[Serine biosynthesis, glycerate-3P => serine (module M00020, complete in this genome)]
1) 3-Phospho-D-glycerate <=> 3-Phosphonooxypyruvate. 3-Phospho-D-glycerate + NAD+ <=> 3-Phosphonooxypyruvate + NADH + H+ (R01513, EC 1.1.1.95). Catalysed by D-3-phosphoglycerate dehydrogenase / 2-oxoglutarate reductase: serA (MTZ49_04800).
2) 3-Phosphonooxypyruvate <=> O-Phospho-L-serine. O-Phospho-L-serine + 2-Oxoglutarate <=> 3-Phosphonooxypyruvate + L-Glutamate (R04173, EC 2.6.1.52). Catalysed by phosphoserine aminotransferase: serC (MTZ49_02470).
3) O-Phospho-L-serine => L-Serine. O-Phospho-L-serine + H2O <=> L-Serine + Orthophosphate (R00582, EC 3.1.3.3). Catalysed by phosphoserine phosphatase: serB (MTZ49_02645); phosphoserine / homoserine phosphotransferase: thrH (MTZ49_09495).

[Phenylalanine biosynthesis, chorismate => phenylpyruvate => phenylalanine (module M00024, complete in this genome)]
1) Chorismate <=> Prephenate (R01715, EC 5.4.99.5). Catalysed by chorismate mutase / prephenate dehydratase: pheA (MTZ49_02465).
2) Prephenate => Phenylpyruvate. Prephenate <=> Phenylpyruvate + H2O + CO2 (R01373, EC 4.2.1.51). Catalysed by chorismate mutase / prephenate dehydratase: pheA.
3) Phenylpyruvate => L-Phenylalanine. L-Phenylalanine + 2-Oxoglutarate <=> Phenylpyruvate + L-Glutamate (R00694, EC 2.6.1.57, 2.6.1.9). Catalysed by histidinol-phosphate aminotransferase: hisC; aromatic-amino-acid transaminase: MTZ49_04210, MTZ49_10195.

[Citrate cycle, first carbon oxidation, oxaloacetate => 2-oxoglutarate (module M00010, complete in this genome)]
1) Oxaloacetate + Acetyl-CoA => Citrate. Reaction R00351.
2) Citrate => Isocitrate. Citrate <=> cis-Aconitate + H2O (R01325, EC 4.2.1.3). Catalysed by aconitate hydratase 2 / 2-methylisocitrate dehydratase: acnB (MTZ49_01365); aconitate hydratase A / 2-methylisocitrate dehydratase: acnA (MTZ49_09325). Then: Isocitrate <=> cis-Aconitate + H2O (R01900, EC 4.2.1.3). Catalysed by aconitate hydratase 2 / 2-methylisocitrate dehydratase: acnB; aconitate hydratase A / 2-methylisocitrate dehydratase: acnA. Alternatively: Citrate <=> Isocitrate (R01324, EC 4.2.1.3). Catalysed by aconitate hydratase 2 / 2-methylisocitrate dehydratase: acnB; aconitate hydratase A / 2-methylisocitrate dehydratase: acnA.
3) Isocitrate => 2-Oxoglutarate. Isocitrate + NADP+ <=> Oxalosuccinate + NADPH + H+ (R01899, EC 1.1.1.42). Catalysed by isocitrate dehydrogenase: icd (MTZ49_00470). Then: Oxalosuccinate <=> 2-Oxoglutarate + CO2 (R00268, EC 1.1.1.42). Catalysed by isocitrate dehydrogenase: icd. Alternatively: Isocitrate + NADP+ <=> 2-Oxoglutarate + CO2 + NADPH + H+ (R00267, EC 1.1.1.42). Catalysed by isocitrate dehydrogenase: icd.

[Proline biosynthesis, glutamate => proline (module M00015, complete in this genome)]
1) L-Glutamate => L-Glutamyl 5-phosphate. ATP + L-Glutamate <=> ADP + L-Glutamyl 5-phosphate (R00239, EC 2.7.2.11). Catalysed by glutamate 5-kinase: proB (MTZ49_02615).
2) L-Glutamyl 5-phosphate => L-Glutamate 5-semialdehyde. Reaction R03313.
3) L-Glutamate 5-semialdehyde => (S)-1-Pyrroline-5-carboxylate. L-Glutamate 5-semialdehyde <=> (S)-1-Pyrroline-5-carboxylate + H2O (R03314). Non-enzymatic.
4) (S)-1-Pyrroline-5-carboxylate => L-Proline. L-Proline + NADP+ <=> (S)-1-Pyrroline-5-carboxylate + NADPH + H+ (R01251, EC 1.5.1.2). Catalysed by pyrroline-5-carboxylate reductase: proC (MTZ49_14855).

[Ornithine biosynthesis, glutamate => ornithine (module M00028, partly present)]
1) L-Glutamate => N-Acetyl-L-glutamate. Acetyl-CoA + L-Glutamate <=> CoA + N-Acetyl-L-glutamate (R00259, EC 2.3.1.1). Catalysed by glutamate N-acetyltransferase / amino-acid N-acetyltransferase: argJ (MTZ49_08995); amino-acid N-acetyltransferase: argA (MTZ49_04010).
2) N-Acetyl-L-glutamate => N-Acetyl-L-glutamate 5-phosphate. ATP + N-Acetyl-L-glutamate <=> ADP + N-Acetyl-L-glutamate 5-phosphate (R02649, EC 2.7.2.8). Catalysed by acetylglutamate kinase: argB (MTZ49_05400).
3) N-Acetyl-L-glutamate 5-phosphate => N-Acetyl-L-glutamate 5-semialdehyde. N-Acetyl-L-glutamate 5-semialdehyde + Orthophosphate + NADP+ <=> N-Acetyl-L-glutamate 5-phosphate + NADPH + H+ (R03443, EC 1.2.1.38). Catalysed by N-acetyl-gamma-glutamyl-phosphate reductase: argC (MTZ49_00905).
4) N-Acetyl-L-glutamate 5-semialdehyde => N-Acetylornithine. Reaction R02283.
5) N-Acetylornithine => L-Ornithine. N-Acetylornithine + H2O <=> Acetate + L-Ornithine (R00669, EC 3.5.1.16). Catalysed by acetylornithine deacetylase: argE (MTZ49_04015). Alternatively: N-Acetylornithine + L-Glutamate <=> L-Ornithine + N-Acetyl-L-glutamate (R02282, EC 2.3.1.35). Catalysed by glutamate N-acetyltransferase / amino-acid N-acetyltransferase: argJ.

[Methionine biosynthesis, aspartate => homoserine => methionine (module M00017, partly present)]
1) L-Aspartate => 4-Phospho-L-aspartate. Reaction R00480.
2) 4-Phospho-L-aspartate => L-Aspartate 4-semialdehyde. Reaction R02291 (asd), as in step 2 of module M00016.
3) L-Aspartate 4-semialdehyde => L-Homoserine. Reaction R01773 or R01775.
4) L-Homoserine => O-Succinyl-L-homoserine. Reaction R01777.
5) O-Succinyl-L-homoserine => L-Cystathionine. Reaction R03260.
6) From the product of step 3: L-Homoserine => O-Phospho-L-homoserine. ATP + L-Homoserine <=> ADP + O-Phospho-L-homoserine (R01771, EC 2.7.1.39). Catalysed by phosphoserine / homoserine phosphotransferase: thrH.
7) O-Phospho-L-homoserine => L-Cystathionine. Reaction R13363.
8) L-Cystathionine => L-Homocysteine. L-Cystathionine + H2O <=> L-Homocysteine + Ammonia + Pyruvate (R01286, EC 4.4.1.13). Catalysed by cysteine-S-conjugate beta-lyase: MTZ49_02165.
9) L-Homocysteine => L-Methionine. 5-Methyltetrahydrofolate + L-Homocysteine <=> Tetrahydrofolate + L-Methionine (R00946, EC 2.1.1.13). Catalysed by 5-methyltetrahydrofolate--homocysteine methyltransferase: metH (MTZ49_11150). Alternatively: 5-Methyltetrahydropteroyltri-L-glutamate + L-Homocysteine <=> Tetrahydropteroyltri-L-glutamate + L-Methionine (R04405, EC 2.1.1.14). Catalysed by 5-methyltetrahydropteroyltriglutamate--homocysteine methyltransferase: metE (MTZ49_12880).

[Isoleucine biosynthesis, pyruvate => 2-oxobutanoate (module M00535, partly present)]
1) Pyruvate => (R)-2-Methylmalate. Reaction R07399.
2) (R)-2-Methylmalate => 2-Methylmaleate. (R)-2-Methylmalate <=> 2-Methylmaleate + H2O (R03896, EC 4.2.1.35). Catalysed by 3-isopropylmalate/(R)-2-methylmalate dehydratase large subunit: leuC (MTZ49_11430); 3-isopropylmalate/(R)-2-methylmalate dehydratase small subunit: leuD (MTZ49_11435).
3) 2-Methylmaleate => D-erythro-3-Methylmalate. 2-Methylmaleate + H2O <=> D-erythro-3-Methylmalate (R03898, EC 4.2.1.35). Catalysed by 3-isopropylmalate/(R)-2-methylmalate dehydratase large subunit: leuC; 3-isopropylmalate/(R)-2-methylmalate dehydratase small subunit: leuD.
4) D-erythro-3-Methylmalate => 2-Oxobutanoate. 2-Oxobutanoate + CO2 + NADH + H+ <=> D-erythro-3-Methylmalate + NAD+ (R00994, EC 1.1.1.85). Catalysed by 3-isopropylmalate dehydrogenase: leuB (MTZ49_11445).

[Arginine biosynthesis, ornithine => arginine (module M00844, partly present)]
1) Carbamoyl phosphate + L-Ornithine => L-Citrulline. Carbamoyl phosphate + L-Ornithine <=> Orthophosphate + L-Citrulline (R01398, EC 2.1.3.3). Catalysed by ornithine carbamoyltransferase: argF (MTZ49_14530).
2) L-Citrulline + L-Aspartate => N-(L-Arginino)succinate. Reaction R01954.
3) N-(L-Arginino)succinate => L-Arginine + Fumarate. N-(L-Arginino)succinate <=> Fumarate + L-Arginine (R01086, EC 4.3.2.1). Catalysed by argininosuccinate lyase: argH (MTZ49_02045).

[Further reactions]
  N-Acetyl-L-citrulline => L-Citrulline. N-Acetyl-L-citrulline + H2O <=> Acetate + L-Citrulline (R09107, EC 3.5.1.16). Catalysed by acetylornithine deacetylase: argE.
  L-Threonine => 2-Oxobutanoate. L-Threonine <=> 2-Oxobutanoate + Ammonia (R00996, EC 4.3.1.19). Catalysed by threonine dehydratase: ilvA (MTZ49_01340).
  L-Methionine => S-Adenosyl-L-methionine. Orthophosphate + Diphosphate + S-Adenosyl-L-methionine <=> ATP + L-Methionine + H2O (R00177, EC 2.5.1.6). Catalysed by S-adenosylmethionine synthetase: metK (MTZ49_00870).
  O-Phospho-L-homoserine => L-Threonine. O-Phospho-L-homoserine + H2O <=> L-Threonine + Orthophosphate (R01466, EC 4.2.3.1). Catalysed by threonine synthase: thrC (MTZ49_00320).
  D-Fructose 1,6-bisphosphate <=> D-Glyceraldehyde 3-phosphate. D-Fructose 1,6-bisphosphate <=> Glycerone phosphate + D-Glyceraldehyde 3-phosphate (R01068, EC 4.1.2.13). Catalysed by fructose-bisphosphate aldolase, class II: fba (MTZ49_02405).
  3-(4-Hydroxyphenyl)pyruvate => L-Tyrosine. L-Tyrosine + 2-Oxoglutarate <=> 3-(4-Hydroxyphenyl)pyruvate + L-Glutamate (R00734, EC 2.6.1.57, 2.6.1.9). Catalysed by histidinol-phosphate aminotransferase: hisC; aromatic-amino-acid transaminase: MTZ49_04210, MTZ49_10195.
  Prephenate => L-Arogenate. Oxaloacetate + L-Arogenate <=> L-Aspartate + Prephenate (R01731, EC 2.6.1.57). Catalysed by aromatic-amino-acid transaminase: MTZ49_04210, MTZ49_10195.
  L-Arogenate => L-Phenylalanine. L-Arogenate <=> L-Phenylalanine + H2O + CO2 (R00691, EC 4.2.1.51). Catalysed by chorismate mutase / prephenate dehydratase: pheA.
  O-Acetyl-L-serine + Hydrogen sulfide => L-Cysteine. O-Acetyl-L-serine + Hydrogen sulfide <=> L-Cysteine + Acetate (R00897, EC 2.5.1.47). Catalysed by cysteine synthase: cysK (MTZ49_11715).
  Pyruvate => Oxaloacetate. ATP + Pyruvate + HCO3- <=> ADP + Orthophosphate + Oxaloacetate (R00344, EC 6.4.1.1). Catalysed by pyruvate carboxylase subunit A: MTZ49_07690; pyruvate carboxylase subunit B: oadA (MTZ49_07695).
  3-Methyl-2-oxobutanoic acid => alpha-Isopropylmalate. alpha-Isopropylmalate + CoA <=> Acetyl-CoA + 3-Methyl-2-oxobutanoic acid + H2O (R01213, EC 2.3.3.13). Catalysed by 2-isopropylmalate synthase: leuA (MTZ49_02220).
  alpha-Isopropylmalate => (2R,3S)-3-Isopropylmalate. (2R,3S)-3-Isopropylmalate <=> alpha-Isopropylmalate (R10170, EC 4.2.1.33). Catalysed by 3-isopropylmalate/(R)-2-methylmalate dehydratase large subunit: leuC; 3-isopropylmalate/(R)-2-methylmalate dehydratase small subunit: leuD.
  (2R,3S)-3-Isopropylmalate => 4-Methyl-2-oxopentanoate. (2R,3S)-3-Isopropylmalate + NAD+ <=> 4-Methyl-2-oxopentanoate + CO2 + NADH + H+ (R10052, EC 1.1.1.85). Catalysed by 3-isopropylmalate dehydrogenase: leuB.
  L-Aspartate => L-Asparagine. ATP + L-Aspartate + L-Glutamine + H2O <=> AMP + Diphosphate + L-Asparagine + L-Glutamate (R00578, EC 6.3.5.4). Catalysed by asparagine synthase (glutamine-hydrolysing): asnB (MTZ49_09455).
  L-Glutamine => L-Glutamate. 2 L-Glutamate + NADP+ <=> L-Glutamine + 2-Oxoglutarate + NADPH + H+ (R00114, EC 1.4.1.13). Catalysed by glutamate synthase (NADPH) large chain: gltB (MTZ49_02600); glutamate synthase (NADPH) small chain: MTZ49_02605.
  L-Serine => Pyruvate. L-Serine <=> Pyruvate + Ammonia (R00220, EC 4.3.1.19). Catalysed by threonine dehydratase: ilvA.
  (S)-1-Pyrroline-5-carboxylate => L-Proline. L-Proline + NAD+ <=> (S)-1-Pyrroline-5-carboxylate + NADH + H+ (R01248, EC 1.5.1.2). Catalysed by pyrroline-5-carboxylate reductase: proC.
  O-Phospho-L-serine => L-Cysteine. O-Phospho-L-serine + Hydrogen sulfide <=> L-Cysteine + Orthophosphate (R07274, EC 2.5.1.47). Catalysed by cysteine synthase: cysK.
  O-Acetyl-L-serine => S-Sulfo-L-cysteine. O-Acetyl-L-serine + Thiosulfate <=> S-Sulfo-L-cysteine + Acetate (R03132, EC 2.5.1.144). Catalysed by S-sulfo-L-cysteine synthase (O-acetyl-L-serine-dependent): cysM (MTZ49_07605).
  L-Histidinol => L-Histidine. L-Histidinol + 2 NAD+ + H2O <=> L-Histidine + 2 NADH + 2 H+ (R01158, EC 1.1.1.23). Catalysed by histidinol dehydrogenase: hisD.

[Modules complete in this genome]
  Valine/isoleucine biosynthesis, pyruvate => valine / 2-oxobutanoate => isoleucine (M00019)
  Serine biosynthesis, glycerate-3P => serine (M00020)
  Cysteine biosynthesis, serine => cysteine (M00021)
  Shikimate pathway, phosphoenolpyruvate + erythrose-4P => chorismate (M00022)
  Tryptophan biosynthesis, chorismate => tryptophan (M00023)
  Phenylalanine biosynthesis, chorismate => phenylpyruvate => phenylalanine (M00024)
  Histidine biosynthesis, PRPP => histidine (M00026)
  Citrate cycle, first carbon oxidation, oxaloacetate => 2-oxoglutarate (M00010)
  Glycolysis, core module involving three-carbon compounds (M00002)
  Pentose phosphate pathway, non-oxidative phase, fructose-6P => ribose-5P (M00007)
  Proline biosynthesis, glutamate => proline (M00015)
  Lysine biosynthesis, succinyl-DAP pathway, aspartate => lysine (M00016)
  Isoleucine biosynthesis, threonine => 2-oxobutanoate => isoleucine (M00570)
  Leucine biosynthesis, 2-oxoisovalerate => 2-oxoisocaproate (M00432)
